A KEGG organism pathway
Organism: Thunnus thynnus (Atlantic bluefin tuna) (Eukaryotes > Animals > Fishes > other Teleostei) (part 1 of 12)
Derived from the reference map by orthology, which does not show that the pathway is active here.

Reaction sequence 1
1. Acetyl-[acyl-carrier protein] + Malonyl-[acyl-carrier protein] <=> Acetoacetyl-[acp]. Acetyl-[acyl-carrier protein] + Malonyl-[acyl-carrier protein] <=> Acetoacetyl-[acp] + CO2 + Acyl-carrier protein (R04355, EC 2.3.1.179, 2.3.1.85). Catalysed by fatty acid synthase, animal type: fasn (137172484); 3-oxoacyl-[acyl-carrier-protein] synthase II: oxsm (137198030).
2. Acetoacetyl-[acp] <=> (3R)-3-Hydroxybutanoyl-[acyl-carrier protein]. (3R)-3-Hydroxybutanoyl-[acyl-carrier protein] + NADP+ <=> Acetoacetyl-[acp] + NADPH + H+ (R04533, EC 2.3.1.85, 1.1.1.-). Catalysed by fatty acid synthase, animal type: fasn; carbonyl reductase 4 / 3-oxoacyl-[acyl-carrier protein] reductase beta subunit: cbr4 (137188165).
3. (3R)-3-Hydroxybutanoyl-[acyl-carrier protein] <=> But-2-enoyl-[acyl-carrier protein]. (3R)-3-Hydroxybutanoyl-[acyl-carrier protein] <=> But-2-enoyl-[acyl-carrier protein] + H2O (R04428, EC 2.3.1.85, 4.2.1.-). Catalysed by fatty acid synthase, animal type: fasn; 3-hydroxyacyl-thioester dehydratase, animal type: 137181057.
4. But-2-enoyl-[acyl-carrier protein] <=> Butyryl-[acp]. Butyryl-[acp] + NADP+ <=> But-2-enoyl-[acyl-carrier protein] + NADPH + H+ (R04430, EC 2.3.1.85, 1.3.1.-). Catalysed by fatty acid synthase, animal type: fasn; mitochondrial enoyl-[acyl-carrier protein] reductase / trans-2-enoyl-CoA reductase: mecr (137191116).
5. Butyryl-[acp] + Malonyl-[acyl-carrier protein] <=> 3-Oxohexanoyl-[acp]. Butyryl-[acp] + Malonyl-[acyl-carrier protein] <=> 3-Oxohexanoyl-[acp] + CO2 + Acyl-carrier protein (R04952, EC 2.3.1.179, 2.3.1.85). Catalysed by fatty acid synthase, animal type: fasn; 3-oxoacyl-[acyl-carrier-protein] synthase II: oxsm.
6. 3-Oxohexanoyl-[acp] <=> (3R)-3-Hydroxyhexanoyl-[acyl-carrier protein]. (3R)-3-Hydroxyhexanoyl-[acyl-carrier protein] + NADP+ <=> 3-Oxohexanoyl-[acp] + NADPH + H+ (R04953, EC 2.3.1.85, 1.1.1.-). Catalysed by fatty acid synthase, animal type: fasn; carbonyl reductase 4 / 3-oxoacyl-[acyl-carrier protein] reductase beta subunit: cbr4.
7. (3R)-3-Hydroxyhexanoyl-[acyl-carrier protein] <=> trans-Hex-2-enoyl-[acp]. (3R)-3-Hydroxyhexanoyl-[acyl-carrier protein] <=> trans-Hex-2-enoyl-[acp] + H2O (R04954, EC 2.3.1.85, 4.2.1.-). Catalysed by fatty acid synthase, animal type: fasn; 3-hydroxyacyl-thioester dehydratase, animal type: 137181057.
8. trans-Hex-2-enoyl-[acp] <=> Hexanoyl-[acp]. Hexanoyl-[acp] + NADP+ <=> trans-Hex-2-enoyl-[acp] + NADPH + H+ (R04956, EC 2.3.1.85, 1.3.1.-). Catalysed by fatty acid synthase, animal type: fasn; mitochondrial enoyl-[acyl-carrier protein] reductase / trans-2-enoyl-CoA reductase: mecr.
9. Hexanoyl-[acp] + Malonyl-[acyl-carrier protein] <=> 3-Oxooctanoyl-[acp]. Hexanoyl-[acp] + Malonyl-[acyl-carrier protein] <=> 3-Oxooctanoyl-[acp] + CO2 + Acyl-carrier protein (R04957, EC 2.3.1.179, 2.3.1.85). Catalysed by fatty acid synthase, animal type: fasn; 3-oxoacyl-[acyl-carrier-protein] synthase II: oxsm.
10. 3-Oxooctanoyl-[acp] <=> (3R)-3-Hydroxyoctanoyl-[acyl-carrier protein]. (3R)-3-Hydroxyoctanoyl-[acyl-carrier protein] + NADP+ <=> 3-Oxooctanoyl-[acp] + NADPH + H+ (R04536, EC 2.3.1.85, 1.1.1.-). Catalysed by fatty acid synthase, animal type: fasn; carbonyl reductase 4 / 3-oxoacyl-[acyl-carrier protein] reductase beta subunit: cbr4.
11. (3R)-3-Hydroxyoctanoyl-[acyl-carrier protein] <=> trans-Oct-2-enoyl-[acp]. (3R)-3-Hydroxyoctanoyl-[acyl-carrier protein] <=> trans-Oct-2-enoyl-[acp] + H2O (R04537, EC 2.3.1.85, 4.2.1.-). Catalysed by fatty acid synthase, animal type: fasn; 3-hydroxyacyl-thioester dehydratase, animal type: 137181057.
12. trans-Oct-2-enoyl-[acp] <=> Octanoyl-[acp]. Octanoyl-[acp] + NADP+ <=> trans-Oct-2-enoyl-[acp] + NADPH + H+ (R04959, EC 2.3.1.85, 1.3.1.-). Catalysed by fatty acid synthase, animal type: fasn; mitochondrial enoyl-[acyl-carrier protein] reductase / trans-2-enoyl-CoA reductase: mecr.
13. Octanoyl-[acp] + Malonyl-[acyl-carrier protein] <=> 3-Oxodecanoyl-[acp]. Octanoyl-[acp] + Malonyl-[acyl-carrier protein] <=> 3-Oxodecanoyl-[acp] + CO2 + Acyl-carrier protein (R04960, EC 2.3.1.179, 2.3.1.85). Catalysed by fatty acid synthase, animal type: fasn; 3-oxoacyl-[acyl-carrier-protein] synthase II: oxsm.
14. 3-Oxodecanoyl-[acp] <=> (3R)-3-Hydroxydecanoyl-[acyl-carrier protein]. (3R)-3-Hydroxydecanoyl-[acyl-carrier protein] + NADP+ <=> 3-Oxodecanoyl-[acp] + NADPH (R04534, EC 2.3.1.85, 1.1.1.-). Catalysed by fatty acid synthase, animal type: fasn; carbonyl reductase 4 / 3-oxoacyl-[acyl-carrier protein] reductase beta subunit: cbr4.
15. (3R)-3-Hydroxydecanoyl-[acyl-carrier protein] <=> trans-Dec-2-enoyl-[acp]. (3R)-3-Hydroxydecanoyl-[acyl-carrier protein] <=> trans-Dec-2-enoyl-[acp] + H2O (R04535, EC 2.3.1.85, 4.2.1.-). Catalysed by fatty acid synthase, animal type: fasn; 3-hydroxyacyl-thioester dehydratase, animal type: 137181057.
16. trans-Dec-2-enoyl-[acp] <=> Decanoyl-[acp]. Decanoyl-[acp] + NADP+ <=> trans-Dec-2-enoyl-[acp] + NADPH + H+ (R04962, EC 2.3.1.85, 1.3.1.-). Catalysed by fatty acid synthase, animal type: fasn; mitochondrial enoyl-[acyl-carrier protein] reductase / trans-2-enoyl-CoA reductase: mecr.
17. Decanoyl-[acp] + Malonyl-[acyl-carrier protein] <=> 3-Oxododecanoyl-[acp]. Decanoyl-[acp] + Malonyl-[acyl-carrier protein] <=> 3-Oxododecanoyl-[acp] + CO2 + Acyl-carrier protein (R04963, EC 2.3.1.179, 2.3.1.85). Catalysed by fatty acid synthase, animal type: fasn; 3-oxoacyl-[acyl-carrier-protein] synthase II: oxsm.
18. 3-Oxododecanoyl-[acp] <=> (3R)-3-Hydroxydodecanoyl-[acyl-carrier protein]. (3R)-3-Hydroxydodecanoyl-[acyl-carrier protein] + NADP+ <=> 3-Oxododecanoyl-[acp] + NADPH + H+ (R04964, EC 2.3.1.85, 1.1.1.-). Catalysed by fatty acid synthase, animal type: fasn; carbonyl reductase 4 / 3-oxoacyl-[acyl-carrier protein] reductase beta subunit: cbr4.
19. (3R)-3-Hydroxydodecanoyl-[acyl-carrier protein] <=> trans-Dodec-2-enoyl-[acp]. (3R)-3-Hydroxydodecanoyl-[acyl-carrier protein] <=> trans-Dodec-2-enoyl-[acp] + H2O (R04965, EC 2.3.1.85, 4.2.1.-). Catalysed by fatty acid synthase, animal type: fasn; 3-hydroxyacyl-thioester dehydratase, animal type: 137181057.
20. trans-Dodec-2-enoyl-[acp] <=> Dodecanoyl-[acyl-carrier protein]. Dodecanoyl-[acyl-carrier protein] + NADP+ <=> trans-Dodec-2-enoyl-[acp] + NADPH + H+ (R04725, EC 2.3.1.85, 1.3.1.-). Catalysed by fatty acid synthase, animal type: fasn; mitochondrial enoyl-[acyl-carrier protein] reductase / trans-2-enoyl-CoA reductase: mecr.
21. Dodecanoyl-[acyl-carrier protein] + Malonyl-[acyl-carrier protein] <=> 3-Oxotetradecanoyl-[acp]. Dodecanoyl-[acyl-carrier protein] + Malonyl-[acyl-carrier protein] <=> 3-Oxotetradecanoyl-[acp] + CO2 + Acyl-carrier protein (R04726, EC 2.3.1.179, 2.3.1.85). Catalysed by fatty acid synthase, animal type: fasn; 3-oxoacyl-[acyl-carrier-protein] synthase II: oxsm.
22. 3-Oxotetradecanoyl-[acp] <=> (3R)-3-Hydroxytetradecanoyl-[acyl-carrier protein]. (3R)-3-Hydroxytetradecanoyl-[acyl-carrier protein] + NADP+ <=> 3-Oxotetradecanoyl-[acp] + NADPH + H+ (R04566, EC 2.3.1.85, 1.1.1.-). Catalysed by fatty acid synthase, animal type: fasn; carbonyl reductase 4 / 3-oxoacyl-[acyl-carrier protein] reductase beta subunit: cbr4.
23. (3R)-3-Hydroxytetradecanoyl-[acyl-carrier protein] <=> trans-Tetradec-2-enoyl-[acp]. (3R)-3-Hydroxytetradecanoyl-[acyl-carrier protein] <=> trans-Tetradec-2-enoyl-[acp] + H2O (R04568, EC 2.3.1.85, 4.2.1.-). Catalysed by fatty acid synthase, animal type: fasn; 3-hydroxyacyl-thioester dehydratase, animal type: 137181057.
24. trans-Tetradec-2-enoyl-[acp] <=> Tetradecanoyl-[acp]. Tetradecanoyl-[acp] + NADP+ <=> trans-Tetradec-2-enoyl-[acp] + NADPH + H+ (R04967, EC 2.3.1.85, 1.3.1.-). Catalysed by fatty acid synthase, animal type: fasn; mitochondrial enoyl-[acyl-carrier protein] reductase / trans-2-enoyl-CoA reductase: mecr.
25. Tetradecanoyl-[acp] + Malonyl-[acyl-carrier protein] <=> 3-Oxohexadecanoyl-[acp]. Tetradecanoyl-[acp] + Malonyl-[acyl-carrier protein] <=> 3-Oxohexadecanoyl-[acp] + CO2 + Acyl-carrier protein (R04968, EC 2.3.1.179, 2.3.1.85). Catalysed by fatty acid synthase, animal type: fasn; 3-oxoacyl-[acyl-carrier-protein] synthase II: oxsm.
26. 3-Oxohexadecanoyl-[acp] <=> (3R)-3-Hydroxypalmitoyl-[acyl-carrier protein]. (3R)-3-Hydroxypalmitoyl-[acyl-carrier protein] + NADP+ <=> 3-Oxohexadecanoyl-[acp] + NADPH + H+ (R04543, EC 2.3.1.85, 1.1.1.-). Catalysed by fatty acid synthase, animal type: fasn; carbonyl reductase 4 / 3-oxoacyl-[acyl-carrier protein] reductase beta subunit: cbr4.
27. (3R)-3-Hydroxypalmitoyl-[acyl-carrier protein] <=> trans-Hexadec-2-enoyl-[acp]. (3R)-3-Hydroxypalmitoyl-[acyl-carrier protein] <=> trans-Hexadec-2-enoyl-[acp] + H2O (R04544, EC 2.3.1.85, 4.2.1.-). Catalysed by fatty acid synthase, animal type: fasn; 3-hydroxyacyl-thioester dehydratase, animal type: 137181057.
28. trans-Hexadec-2-enoyl-[acp] <=> Hexadecanoyl-[acp]. Hexadecanoyl-[acp] + NADP+ <=> trans-Hexadec-2-enoyl-[acp] + NADPH + H+ (R04970, EC 2.3.1.85, 1.3.1.-). Catalysed by fatty acid synthase, animal type: fasn; mitochondrial enoyl-[acyl-carrier protein] reductase / trans-2-enoyl-CoA reductase: mecr.

Reaction sequence 2
1. Palmitoyl-CoA <=> trans-Hexadec-2-enoyl-CoA. Palmitoyl-CoA + FAD <=> trans-Hexadec-2-enoyl-CoA + FADH2 (R01279, EC 1.3.3.6, 1.3.8.7, 1.3.8.8, 1.3.8.9). Catalysed by acyl-CoA oxidase: acox3 (137174286), acox1 (137175424); acyl-CoA dehydrogenase: acadm (137194517); long-chain-acyl-CoA dehydrogenase: acadl (137176875); very long chain acyl-CoA dehydrogenase: acadvl (137174187).
2. trans-Hexadec-2-enoyl-CoA <=> (S)-3-Hydroxyhexadecanoyl-CoA. (S)-3-Hydroxyhexadecanoyl-CoA <=> trans-Hexadec-2-enoyl-CoA + H2O (R04738, EC 4.2.1.17). Catalysed by enoyl-CoA hydratase: echs1 (137196969); enoyl-CoA hydratase / 3-hydroxyacyl-CoA dehydrogenase / 3,2-trans-enoyl-CoA isomerase: ehhadh (137192590); enoyl-CoA hydratase / long-chain 3-hydroxyacyl-CoA dehydrogenase: hadhab (137199290).
3. (S)-3-Hydroxyhexadecanoyl-CoA <=> 3-Oxopalmitoyl-CoA. (S)-3-Hydroxyhexadecanoyl-CoA + NAD+ <=> 3-Oxopalmitoyl-CoA + NADH + H+ (R04737, EC 1.1.1.211, 1.1.1.35). Catalysed by 3-hydroxyacyl-CoA dehydrogenase: hadh (137179845); enoyl-CoA hydratase / 3-hydroxyacyl-CoA dehydrogenase / 3,2-trans-enoyl-CoA isomerase: ehhadh; enoyl-CoA hydratase / long-chain 3-hydroxyacyl-CoA dehydrogenase: hadhab.
4. 3-Oxopalmitoyl-CoA <=> Tetradecanoyl-CoA + Acetyl-CoA. Tetradecanoyl-CoA + Acetyl-CoA <=> CoA + 3-Oxopalmitoyl-CoA (R03991, EC 2.3.1.16). Catalysed by acetyl-CoA acyltransferase 2: acaa2 (137199833); acetyl-CoA acyltransferase: hadhb (137169929); acetyl-CoA acyltransferase 1: acaa1 (137180348).
5. Tetradecanoyl-CoA <=> trans-Tetradec-2-enoyl-CoA. Tetradecanoyl-CoA + FAD <=> trans-Tetradec-2-enoyl-CoA + FADH2 (R03990, EC 1.3.3.6, 1.3.8.7, 1.3.8.8, 1.3.8.9). Catalysed by acyl-CoA oxidase: acox3, acox1; acyl-CoA dehydrogenase: acadm; long-chain-acyl-CoA dehydrogenase: acadl; very long chain acyl-CoA dehydrogenase: acadvl.
6. trans-Tetradec-2-enoyl-CoA <=> (S)-3-Hydroxytetradecanoyl-CoA. (S)-3-Hydroxytetradecanoyl-CoA <=> trans-Tetradec-2-enoyl-CoA + H2O (R04740, EC 4.2.1.17). Catalysed by enoyl-CoA hydratase: echs1; enoyl-CoA hydratase / 3-hydroxyacyl-CoA dehydrogenase / 3,2-trans-enoyl-CoA isomerase: ehhadh; enoyl-CoA hydratase / long-chain 3-hydroxyacyl-CoA dehydrogenase: hadhab.
7. (S)-3-Hydroxytetradecanoyl-CoA <=> 3-Oxotetradecanoyl-CoA. (S)-3-Hydroxytetradecanoyl-CoA + NAD+ <=> 3-Oxotetradecanoyl-CoA + NADH (R04739, EC 1.1.1.211, 1.1.1.35). Catalysed by 3-hydroxyacyl-CoA dehydrogenase: hadh; enoyl-CoA hydratase / 3-hydroxyacyl-CoA dehydrogenase / 3,2-trans-enoyl-CoA isomerase: ehhadh; enoyl-CoA hydratase / long-chain 3-hydroxyacyl-CoA dehydrogenase: hadhab.
8. 3-Oxotetradecanoyl-CoA <=> Lauroyl-CoA + Acetyl-CoA. Lauroyl-CoA + Acetyl-CoA <=> CoA + 3-Oxotetradecanoyl-CoA (R03858, EC 2.3.1.16). Catalysed by acetyl-CoA acyltransferase 2: acaa2; acetyl-CoA acyltransferase: hadhb; acetyl-CoA acyltransferase 1: acaa1.
9. Lauroyl-CoA <=> 2-trans-Dodecenoyl-CoA. Lauroyl-CoA + FAD <=> 2-trans-Dodecenoyl-CoA + FADH2 (R03857, EC 1.3.3.6, 1.3.8.7, 1.3.8.8). Catalysed by acyl-CoA oxidase: acox3, acox1; acyl-CoA dehydrogenase: acadm; long-chain-acyl-CoA dehydrogenase: acadl.
10. 2-trans-Dodecenoyl-CoA <=> (S)-3-Hydroxydodecanoyl-CoA. (S)-3-Hydroxydodecanoyl-CoA <=> 2-trans-Dodecenoyl-CoA + H2O (R04170, EC 4.2.1.17). Catalysed by enoyl-CoA hydratase: echs1; enoyl-CoA hydratase / 3-hydroxyacyl-CoA dehydrogenase / 3,2-trans-enoyl-CoA isomerase: ehhadh; enoyl-CoA hydratase / long-chain 3-hydroxyacyl-CoA dehydrogenase: hadhab.
11. (S)-3-Hydroxydodecanoyl-CoA <=> 3-Oxododecanoyl-CoA. (S)-3-Hydroxydodecanoyl-CoA + NAD+ <=> 3-Oxododecanoyl-CoA + NADH + H+ (R04741, EC 1.1.1.211, 1.1.1.35). Catalysed by 3-hydroxyacyl-CoA dehydrogenase: hadh; enoyl-CoA hydratase / 3-hydroxyacyl-CoA dehydrogenase / 3,2-trans-enoyl-CoA isomerase: ehhadh; enoyl-CoA hydratase / long-chain 3-hydroxyacyl-CoA dehydrogenase: hadhab.
12. 3-Oxododecanoyl-CoA <=> Decanoyl-CoA + Acetyl-CoA. Decanoyl-CoA + Acetyl-CoA <=> CoA + 3-Oxododecanoyl-CoA (R04742, EC 2.3.1.16). Catalysed by acetyl-CoA acyltransferase 2: acaa2; acetyl-CoA acyltransferase: hadhb; acetyl-CoA acyltransferase 1: acaa1.
13. Decanoyl-CoA <=> trans-Dec-2-enoyl-CoA. Decanoyl-CoA + FAD <=> trans-Dec-2-enoyl-CoA + FADH2 (R04754, EC 1.3.3.6, 1.3.8.7, 1.3.8.8). Catalysed by acyl-CoA oxidase: acox3, acox1; acyl-CoA dehydrogenase: acadm; long-chain-acyl-CoA dehydrogenase: acadl.
14. trans-Dec-2-enoyl-CoA <=> (S)-Hydroxydecanoyl-CoA. (S)-Hydroxydecanoyl-CoA <=> trans-Dec-2-enoyl-CoA + H2O (R04744, EC 4.2.1.17). Catalysed by enoyl-CoA hydratase: echs1; enoyl-CoA hydratase / 3-hydroxyacyl-CoA dehydrogenase / 3,2-trans-enoyl-CoA isomerase: ehhadh; enoyl-CoA hydratase / long-chain 3-hydroxyacyl-CoA dehydrogenase: hadhab.
15. (S)-Hydroxydecanoyl-CoA <=> 3-Oxodecanoyl-CoA. (S)-Hydroxydecanoyl-CoA + NAD+ <=> 3-Oxodecanoyl-CoA + NADH + H+ (R04743, EC 1.1.1.211, 1.1.1.35). Catalysed by 3-hydroxyacyl-CoA dehydrogenase: hadh; enoyl-CoA hydratase / 3-hydroxyacyl-CoA dehydrogenase / 3,2-trans-enoyl-CoA isomerase: ehhadh; enoyl-CoA hydratase / long-chain 3-hydroxyacyl-CoA dehydrogenase: hadhab.
16. 3-Oxodecanoyl-CoA <=> Octanoyl-CoA + Acetyl-CoA. Octanoyl-CoA + Acetyl-CoA <=> CoA + 3-Oxodecanoyl-CoA (R03778, EC 2.3.1.16). Catalysed by acetyl-CoA acyltransferase 2: acaa2; acetyl-CoA acyltransferase: hadhb; acetyl-CoA acyltransferase 1: acaa1.
17. Octanoyl-CoA <=> trans-Oct-2-enoyl-CoA. Octanoyl-CoA + FAD <=> trans-Oct-2-enoyl-CoA + FADH2 (R03777, EC 1.3.3.6, 1.3.8.7, 1.3.8.8). Catalysed by acyl-CoA oxidase: acox3, acox1; acyl-CoA dehydrogenase: acadm; long-chain-acyl-CoA dehydrogenase: acadl.
18. trans-Oct-2-enoyl-CoA <=> (S)-3-Hydroxyoctanoyl-CoA. (S)-3-Hydroxyoctanoyl-CoA <=> trans-Oct-2-enoyl-CoA + H2O (R04746, EC 4.2.1.17). Catalysed by enoyl-CoA hydratase: echs1; enoyl-CoA hydratase / 3-hydroxyacyl-CoA dehydrogenase / 3,2-trans-enoyl-CoA isomerase: ehhadh; enoyl-CoA hydratase / long-chain 3-hydroxyacyl-CoA dehydrogenase: hadhab.
19. (S)-3-Hydroxyoctanoyl-CoA <=> 3-Oxooctanoyl-CoA. (S)-3-Hydroxyoctanoyl-CoA + NAD+ <=> 3-Oxooctanoyl-CoA + NADH + H+ (R04745, EC 1.1.1.211, 1.1.1.35). Catalysed by 3-hydroxyacyl-CoA dehydrogenase: hadh; enoyl-CoA hydratase / 3-hydroxyacyl-CoA dehydrogenase / 3,2-trans-enoyl-CoA isomerase: ehhadh; enoyl-CoA hydratase / long-chain 3-hydroxyacyl-CoA dehydrogenase: hadhab.
20. 3-Oxooctanoyl-CoA <=> Hexanoyl-CoA + Acetyl-CoA. Hexanoyl-CoA + Acetyl-CoA <=> CoA + 3-Oxooctanoyl-CoA (R04747, EC 2.3.1.16). Catalysed by acetyl-CoA acyltransferase 2: acaa2; acetyl-CoA acyltransferase: hadhb; acetyl-CoA acyltransferase 1: acaa1.
21. Hexanoyl-CoA <=> trans-Hex-2-enoyl-CoA. Hexanoyl-CoA + FAD <=> trans-Hex-2-enoyl-CoA + FADH2 (R04751, EC 1.3.3.6, 1.3.8.1, 1.3.8.5, 1.3.8.7, 1.3.8.8). Catalysed by acyl-CoA oxidase: acox3, acox1; butyryl-CoA dehydrogenase: acads (137170704); acyl-CoA dehydrogenase: acadm; long-chain-acyl-CoA dehydrogenase: acadl; short-chain 2-methylacyl-CoA dehydrogenase: acadsb (137171599).
22. trans-Hex-2-enoyl-CoA <=> (S)-Hydroxyhexanoyl-CoA. (S)-Hydroxyhexanoyl-CoA <=> trans-Hex-2-enoyl-CoA + H2O (R04749, EC 4.2.1.17). Catalysed by enoyl-CoA hydratase: echs1; enoyl-CoA hydratase / 3-hydroxyacyl-CoA dehydrogenase / 3,2-trans-enoyl-CoA isomerase: ehhadh; enoyl-CoA hydratase / long-chain 3-hydroxyacyl-CoA dehydrogenase: hadhab.
23. (S)-Hydroxyhexanoyl-CoA <=> 3-Oxohexanoyl-CoA. (S)-Hydroxyhexanoyl-CoA + NAD+ <=> 3-Oxohexanoyl-CoA + NADH + H+ (R04748, EC 1.1.1.211, 1.1.1.35). Catalysed by 3-hydroxyacyl-CoA dehydrogenase: hadh; enoyl-CoA hydratase / 3-hydroxyacyl-CoA dehydrogenase / 3,2-trans-enoyl-CoA isomerase: ehhadh; enoyl-CoA hydratase / long-chain 3-hydroxyacyl-CoA dehydrogenase: hadhab.
24. 3-Oxohexanoyl-CoA <=> Butanoyl-CoA + Acetyl-CoA. Acetyl-CoA + Butanoyl-CoA <=> CoA + 3-Oxohexanoyl-CoA (R01177, EC 2.3.1.16, 2.3.1.9). Catalysed by acetyl-CoA C-acetyltransferase: acat2 (137168947), acat1 (137195203); acetyl-CoA acyltransferase 2: acaa2; acetyl-CoA acyltransferase: hadhb; acetyl-CoA acyltransferase 1: acaa1.
25. Butanoyl-CoA <=> Crotonoyl-CoA. Butanoyl-CoA + FAD <=> FADH2 + Crotonoyl-CoA (R01175, EC 1.3.3.6, 1.3.8.1, 1.3.8.7). Catalysed by acyl-CoA oxidase: acox3, acox1; butyryl-CoA dehydrogenase: acads; acyl-CoA dehydrogenase: acadm; short-chain 2-methylacyl-CoA dehydrogenase: acadsb.
26. Crotonoyl-CoA <=> (S)-3-Hydroxybutanoyl-CoA. (S)-3-Hydroxybutanoyl-CoA <=> Crotonoyl-CoA + H2O (R03026, EC 4.2.1.17). Catalysed by enoyl-CoA hydratase: echs1; enoyl-CoA hydratase / 3-hydroxyacyl-CoA dehydrogenase / 3,2-trans-enoyl-CoA isomerase: ehhadh; enoyl-CoA hydratase / long-chain 3-hydroxyacyl-CoA dehydrogenase: hadhab.
27. (S)-3-Hydroxybutanoyl-CoA <=> Acetoacetyl-CoA. (S)-3-Hydroxybutanoyl-CoA + NAD+ <=> Acetoacetyl-CoA + NADH + H+ (R01975, EC 1.1.1.35). Catalysed by 3-hydroxyacyl-CoA dehydrogenase: hadh; enoyl-CoA hydratase / 3-hydroxyacyl-CoA dehydrogenase / 3,2-trans-enoyl-CoA isomerase: ehhadh.
28. Acetoacetyl-CoA <=> Acetyl-CoA. 2 Acetyl-CoA <=> CoA + Acetoacetyl-CoA (R00238, EC 2.3.1.16, 2.3.1.9). Catalysed by acetyl-CoA C-acetyltransferase: acat2, acat1; acetyl-CoA acyltransferase 2: acaa2; acetyl-CoA acyltransferase: hadhb; acetyl-CoA acyltransferase 1: acaa1.

Reaction sequence 3
1. Acyl-CoA + Acetyl-CoA => 3-Oxoacyl-CoA. Acyl-CoA + Acetyl-CoA <=> CoA + 3-Oxoacyl-CoA (R00391, EC 2.3.1.16). Catalysed by acetyl-CoA acyltransferase 2: acaa2; acetyl-CoA acyltransferase: hadhb.
2. 3-Oxoacyl-CoA => (3S)-3-Hydroxyacyl-CoA. (3S)-3-Hydroxyacyl-CoA + NAD+ <=> 3-Oxoacyl-CoA + NADH + H+ (R01778, EC 1.1.1.211, 1.1.1.35). Catalysed by 3-hydroxyacyl-CoA dehydrogenase: hadh; enoyl-CoA hydratase / long-chain 3-hydroxyacyl-CoA dehydrogenase: hadhab.
3. (3S)-3-Hydroxyacyl-CoA => trans-2,3-Dehydroacyl-CoA. (3S)-3-Hydroxyacyl-CoA <=> trans-2,3-Dehydroacyl-CoA + H2O (R02685, EC 4.2.1.17). Catalysed by enoyl-CoA hydratase: echs1; enoyl-CoA hydratase / long-chain 3-hydroxyacyl-CoA dehydrogenase: hadhab.
4. trans-2,3-Dehydroacyl-CoA => Acyl-CoA. Acyl-CoA + NADP+ <=> trans-2,3-Dehydroacyl-CoA + NADPH + H+ (R07162, EC 1.3.1.38). Catalysed by mitochondrial enoyl-[acyl-carrier protein] reductase / trans-2-enoyl-CoA reductase: mecr.
5. From the substrate of step 1: Butanoyl-CoA + Acetyl-CoA <=> 3-Oxohexanoyl-CoA. Reaction R01177 (acat2, acat1, acaa2, hadhb, acaa1), as in step 24 of reaction sequence 2.
6. 3-Oxohexanoyl-CoA <=> (S)-Hydroxyhexanoyl-CoA. Reaction R04748 (hadh, ehhadh, hadhab), as in step 23 of reaction sequence 2.
7. (S)-Hydroxyhexanoyl-CoA <=> trans-Hex-2-enoyl-CoA. Reaction R04749 (echs1, ehhadh, hadhab), as in step 22 of reaction sequence 2.
8. trans-Hex-2-enoyl-CoA <=> Hexanoyl-CoA. trans-Hex-2-enoyl-CoA + NADPH + H+ <=> Hexanoyl-CoA + NADP+ (R06985, EC 1.3.1.38). Catalysed by mitochondrial enoyl-[acyl-carrier protein] reductase / trans-2-enoyl-CoA reductase: mecr.
9. Hexanoyl-CoA + Acetyl-CoA <=> 3-Oxooctanoyl-CoA. Reaction R04747 (acaa2, hadhb, acaa1), as in step 20 of reaction sequence 2.
10. 3-Oxooctanoyl-CoA <=> (S)-3-Hydroxyoctanoyl-CoA. Reaction R04745 (hadh, ehhadh, hadhab), as in step 19 of reaction sequence 2.
11. (S)-3-Hydroxyoctanoyl-CoA <=> trans-Oct-2-enoyl-CoA. Reaction R04746 (echs1, ehhadh, hadhab), as in step 18 of reaction sequence 2.
12. trans-Oct-2-enoyl-CoA <=> Octanoyl-CoA. Octanoyl-CoA + NADP+ <=> trans-Oct-2-enoyl-CoA + NADPH + H+ (R03776, EC 1.3.1.38). Catalysed by mitochondrial enoyl-[acyl-carrier protein] reductase / trans-2-enoyl-CoA reductase: mecr.
13. Octanoyl-CoA + Acetyl-CoA <=> 3-Oxodecanoyl-CoA. Reaction R03778 (acaa2, hadhb, acaa1), as in step 16 of reaction sequence 2.
14. 3-Oxodecanoyl-CoA <=> (S)-Hydroxydecanoyl-CoA. Reaction R04743 (hadh, ehhadh, hadhab), as in step 15 of reaction sequence 2.
15. (S)-Hydroxydecanoyl-CoA <=> trans-Dec-2-enoyl-CoA. Reaction R04744 (echs1, ehhadh, hadhab), as in step 14 of reaction sequence 2.
16. trans-Dec-2-enoyl-CoA <=> Decanoyl-CoA. Decanoyl-CoA + NADP+ <=> trans-Dec-2-enoyl-CoA + NADPH + H+ (R04753, EC 1.3.1.38). Catalysed by mitochondrial enoyl-[acyl-carrier protein] reductase / trans-2-enoyl-CoA reductase: mecr.
17. Decanoyl-CoA + Acetyl-CoA <=> 3-Oxododecanoyl-CoA. Reaction R04742 (acaa2, hadhb, acaa1), as in step 12 of reaction sequence 2.
18. 3-Oxododecanoyl-CoA <=> (S)-3-Hydroxydodecanoyl-CoA. Reaction R04741 (hadh, ehhadh, hadhab), as in step 11 of reaction sequence 2.
19. (S)-3-Hydroxydodecanoyl-CoA <=> 2-trans-Dodecenoyl-CoA. Reaction R04170 (echs1, ehhadh, hadhab), as in step 10 of reaction sequence 2.
20. 2-trans-Dodecenoyl-CoA <=> Lauroyl-CoA. Lauroyl-CoA + NADP+ <=> 2-trans-Dodecenoyl-CoA + NADPH + H+ (R03856, EC 1.3.1.38). Catalysed by mitochondrial enoyl-[acyl-carrier protein] reductase / trans-2-enoyl-CoA reductase: mecr.
21. Lauroyl-CoA + Acetyl-CoA <=> 3-Oxotetradecanoyl-CoA. Reaction R03858 (acaa2, hadhb, acaa1), as in step 8 of reaction sequence 2.
22. 3-Oxotetradecanoyl-CoA <=> (S)-3-Hydroxytetradecanoyl-CoA. Reaction R04739 (hadh, ehhadh, hadhab), as in step 7 of reaction sequence 2.
23. (S)-3-Hydroxytetradecanoyl-CoA <=> trans-Tetradec-2-enoyl-CoA. Reaction R04740 (echs1, ehhadh, hadhab), as in step 6 of reaction sequence 2.
24. trans-Tetradec-2-enoyl-CoA <=> Tetradecanoyl-CoA. Tetradecanoyl-CoA + NADP+ <=> trans-Tetradec-2-enoyl-CoA + NADPH + H+ (R03989, EC 1.3.1.38). Catalysed by mitochondrial enoyl-[acyl-carrier protein] reductase / trans-2-enoyl-CoA reductase: mecr.
25. Tetradecanoyl-CoA + Acetyl-CoA <=> 3-Oxopalmitoyl-CoA. Reaction R03991 (acaa2, hadhb, acaa1), as in step 4 of reaction sequence 2.
26. 3-Oxopalmitoyl-CoA <=> (S)-3-Hydroxyhexadecanoyl-CoA. Reaction R04737 (hadh, ehhadh, hadhab), as in step 3 of reaction sequence 2.
27. (S)-3-Hydroxyhexadecanoyl-CoA <=> trans-Hexadec-2-enoyl-CoA. Reaction R04738 (echs1, ehhadh, hadhab), as in step 2 of reaction sequence 2.
28. trans-Hexadec-2-enoyl-CoA <=> Palmitoyl-CoA. Palmitoyl-CoA + NADP+ <=> trans-Hexadec-2-enoyl-CoA + NADPH + H+ (R01278, EC 1.3.1.38). Catalysed by mitochondrial enoyl-[acyl-carrier protein] reductase / trans-2-enoyl-CoA reductase: mecr.

Reaction sequence 4
1. Acetyl-CoA + Oxaloacetate <=> Citrate. Citrate + CoA <=> Acetyl-CoA + H2O + Oxaloacetate (R00351, EC 2.3.3.1). Catalysed by citrate synthase: cs (137184933).
2. Citrate <=> Isocitrate. Citrate <=> cis-Aconitate + H2O (R01325, EC 4.2.1.3). Catalysed by aconitate hydratase: 137168453, aco2 (137171490), aco1 (137175085). Then: Isocitrate <=> cis-Aconitate + H2O (R01900, EC 4.2.1.3). Catalysed by aconitate hydratase: 137168453, aco2, aco1. Alternatively: Citrate <=> Isocitrate (R01324, EC 4.2.1.3). Catalysed by aconitate hydratase: 137168453, aco2, aco1.
3. Isocitrate <=> 2-Oxoglutarate. Isocitrate + NADP+ <=> Oxalosuccinate + NADPH + H+ (R01899, EC 1.1.1.42). Catalysed by isocitrate dehydrogenase: idh2 (137183020), 137185438, idh1 (137193012). Then: Oxalosuccinate <=> 2-Oxoglutarate + CO2 (R00268, EC 1.1.1.42). Catalysed by isocitrate dehydrogenase: idh2, 137185438, idh1. Alternatively: Isocitrate + NADP+ <=> 2-Oxoglutarate + CO2 + NADPH + H+ (R00267, EC 1.1.1.42). Catalysed by isocitrate dehydrogenase: idh2, 137185438, idh1. Alternatively: Isocitrate + NAD+ <=> 2-Oxoglutarate + CO2 + NADH + H+ (R00709, EC 1.1.1.41). Catalysed by isocitrate dehydrogenase (NAD+): idh3b (137181899), idh3a (137183062), idh3g (137184457), 137185067, 137198099.
4. 2-Oxoglutarate + Enzyme N6-(lipoyl)lysine => [Dihydrolipoyllysine-residue succinyltransferase] S-succinyldihydrolipoyllysine. 2-Oxoglutarate + Thiamin diphosphate <=> 3-Carboxy-1-hydroxypropyl-ThPP + CO2 (R00621, EC 1.2.4.2). Catalysed by 2-oxoglutarate dehydrogenase E1 component: ogdhb (137170416), ogdha (137171062), ogdhl (137197077). Then: 3-Carboxy-1-hydroxypropyl-ThPP + Enzyme N6-(lipoyl)lysine <=> [Dihydrolipoyllysine-residue succinyltransferase] S-succinyldihydrolipoyllysine + Thiamin diphosphate (R03316, EC 1.2.4.2). Catalysed by 2-oxoglutarate dehydrogenase E1 component: ogdhb, ogdha, ogdhl. Alternatively: 2-Oxoglutarate + Enzyme N6-(lipoyl)lysine <=> [Dihydrolipoyllysine-residue succinyltransferase] S-succinyldihydrolipoyllysine + CO2 (R01700, EC 1.2.4.2). Catalysed by 2-oxoglutarate dehydrogenase E1 component: ogdhb, ogdha, ogdhl.
5. [Dihydrolipoyllysine-residue succinyltransferase] S-succinyldihydrolipoyllysine => Succinyl-CoA + Enzyme N6-(dihydrolipoyl)lysine. Succinyl-CoA + Enzyme N6-(dihydrolipoyl)lysine <=> CoA + [Dihydrolipoyllysine-residue succinyltransferase] S-succinyldihydrolipoyllysine (R02570, EC 2.3.1.61). Catalysed by 2-oxoglutarate dehydrogenase E2 component (dihydrolipoamide succinyltransferase): 137169116, dlst (137199254).
6. Enzyme N6-(dihydrolipoyl)lysine <=> Enzyme N6-(lipoyl)lysine. Enzyme N6-(dihydrolipoyl)lysine + NAD+ <=> Enzyme N6-(lipoyl)lysine + NADH + H+ (R07618, EC 1.8.1.4). Catalysed by dihydrolipoyl dehydrogenase: dldh (137183621).
7. Succinyl-CoA <=> Succinate. GTP + Succinate + CoA <=> GDP + Orthophosphate + Succinyl-CoA (R00432, EC 6.2.1.4). Catalysed by succinyl-CoA synthetase alpha subunit: suclg1 (137179771); succinyl-CoA synthetase beta subunit: suclg2 (137181927), sucla2 (137193236). Alternatively: ITP + Succinate + CoA <=> IDP + Orthophosphate + Succinyl-CoA (R00727, EC 6.2.1.4). Catalysed by succinyl-CoA synthetase alpha subunit: suclg1; succinyl-CoA synthetase beta subunit: suclg2, sucla2.
8. Succinate <=> Fumarate. Quinone + Succinate <=> Hydroquinone + Fumarate (R02164, EC 1.3.5.1). Catalysed by succinate dehydrogenase (ubiquinone) flavoprotein subunit: sdha (137191825); succinate dehydrogenase (ubiquinone) iron-sulfur subunit: sdhb (137181531), 137184141; succinate dehydrogenase (ubiquinone) cytochrome b560 subunit: sdhc (137194563); succinate dehydrogenase (ubiquinone) membrane anchor subunit: 137185647.
9. Fumarate <=> (S)-Malate. (S)-Malate <=> Fumarate + H2O (R01082, EC 4.2.1.2). Catalysed by fumarate hydratase, class II: fh (137187848).
10. (S)-Malate <=> Oxaloacetate. (S)-Malate + NAD+ <=> Oxaloacetate + NADH + H+ (R00342, EC 1.1.1.37). Catalysed by malate dehydrogenase: 137180286, mdh1ab (137197368); malate dehydrogenase: mdh2 (137191795).

Reaction sequence 5
1. beta-D-Glucose 6-phosphate <=> D-Glucono-1,5-lactone 6-phosphate. beta-D-Glucose 6-phosphate + NADP+ <=> D-Glucono-1,5-lactone 6-phosphate + NADPH + H+ (R02736, EC 1.1.1.363, 1.1.1.49). Catalysed by hexose-6-phosphate dehydrogenase: h6pd (137181385).
2. D-Glucono-1,5-lactone 6-phosphate <=> 6-Phospho-D-gluconate. D-Glucono-1,5-lactone 6-phosphate + H2O <=> 6-Phospho-D-gluconate (R02035, EC 3.1.1.31). Catalysed by 6-phosphogluconolactonase: pgls (137200820); hexose-6-phosphate dehydrogenase: h6pd.
3. 6-Phospho-D-gluconate <=> D-Ribulose 5-phosphate. 6-Phospho-D-gluconate + NADP+ <=> D-Ribulose 5-phosphate + CO2 + NADPH + H+ (R01528, EC 1.1.1.44). Catalysed by 6-phosphogluconate dehydrogenase: pgd (137184352). Alternatively: 6-Phospho-D-gluconate + NAD+ <=> D-Ribulose 5-phosphate + CO2 + NADH + H+ (R10221, EC 1.1.1.343). Catalysed by 6-phosphogluconate dehydrogenase: pgd.
4. D-Ribulose 5-phosphate <=> D-Xylulose 5-phosphate (R01529, EC 5.1.3.1). Catalysed by ribulose-phosphate 3-epimerase: rpe (137192783).
5. From the product of step 3: D-Ribulose 5-phosphate <=> D-Ribose 5-phosphate. D-Ribose 5-phosphate <=> D-Ribulose 5-phosphate (R01056, EC 5.3.1.6). Catalysed by ribose 5-phosphate isomerase A: rpia (137200377).
6. D-Ribose 5-phosphate + D-Xylulose 5-phosphate <=> Sedoheptulose 7-phosphate + D-Glyceraldehyde 3-phosphate. Sedoheptulose 7-phosphate + D-Glyceraldehyde 3-phosphate <=> D-Ribose 5-phosphate + D-Xylulose 5-phosphate (R01641, EC 2.2.1.1). Catalysed by transketolase: 137181505, tktb (137184568).
7. Sedoheptulose 7-phosphate + D-Glyceraldehyde 3-phosphate <=> D-Erythrose 4-phosphate + D-Fructose 6-phosphate (R08575, EC 2.2.1.2). Catalysed by transaldolase: taldo1 (137173737).
8. D-Erythrose 4-phosphate + D-Xylulose 5-phosphate <=> D-Fructose 6-phosphate + D-Glyceraldehyde 3-phosphate. D-Fructose 6-phosphate + D-Glyceraldehyde 3-phosphate <=> D-Erythrose 4-phosphate + D-Xylulose 5-phosphate (R01067, EC 2.2.1.1). Catalysed by transketolase: 137181505, tktb.
9. D-Fructose 6-phosphate <=> alpha-D-Glucose 6-phosphate. alpha-D-Glucose 6-phosphate <=> D-Fructose 6-phosphate (R13199, EC 5.3.1.9). Catalysed by glucose-6-phosphate isomerase: gpia (137183596), gpib (137186364).
10. alpha-D-Glucose 6-phosphate <=> beta-D-Glucose 6-phosphate (R02739, EC 5.3.1.9). Catalysed by glucose-6-phosphate isomerase: gpia, gpib.

Reaction sequence 6
1. alpha-D-Glucose <=> alpha-D-Glucose 6-phosphate. ATP + alpha-D-Glucose <=> ADP + alpha-D-Glucose 6-phosphate (R01786, EC 2.7.1.1, 2.7.1.2). Catalysed by hexokinase: 137180198, hkdc1 (137184200), 137184214, hk2 (137192288), 137196092; glucokinase: gck (137200112). Alternatively: alpha-D-Glucose + ADP <=> alpha-D-Glucose 6-phosphate + AMP (R09085, EC 2.7.1.147). Catalysed by ADP-dependent glucokinase: adpgk (137183401), adpgk2 (137184522).

Name of this pathway: Metabolic pathways - Thunnus thynnus (Atlantic bluefin tuna)
KEGG pathway tty01100
Class: Pathway map
